One subsystem of bin_41 (msysbio/microbetag), a genome-scale metabolic model of an organism or community that the file does not name: 4 reactions and 3 genes.
The model file names no subsystems; reactions are grouped by the subsystem or pathway that their identifiers have in BiGG, VMH, KEGG or MetaCyc, so a group may be only a fragment of its pathway.

- 1-4-Dihydroxy-2-naphthoate + Farnesylfarnesylgeraniol → 2-Demethylmenaquinol 8 + CO2 + PPi in the cytosol. 1,4-dihydroxy-2-naphthoate octaprenyltransferase (EC 2.5.1.74), encoded by bin_41.peg.4182.
- S-Adenosyl-L-methionine + 2-Demethylmenaquinol 8 ⇌ S-Adenosyl-homocysteine + H+ + Menaquinol 8 in the cytosol. S-adenosylmethione:2-demthylmenaquinole methyltransferase (menaquinone 8) (EC 2.1.1.163), encoded by bin_41.peg.4244.
- H2O + GTP → Formate + H+ + 7,8-Dihydroneopterin 3'-triphosphate in the cytosol. GTP 7,8-8,9-dihydrolase (EC 3.5.4.16), encoded by bin_41.peg.4606.
- S-Adenosyl-L-methionine + 2-Octaprenyl-3-methyl-5-hydroxy-6-methoxy-1,4-benzoquinone → S-Adenosyl-homocysteine + H+ + Ubiquinol-8 in the cytosol. 5-demethylubiquinone-8 methyltransferase (EC 2.1.1.64), no gene assigned.

Genes: bin_41.peg.4182, bin_41.peg.4606, bin_41.peg.4244

Subsystem: superpathway of chorismate metabolism